Glycerol metabolism (glycerolipid metabolism) in an organism or community that the file does not name
Subsystem of S. cerevisiae genome-scale model (desmondlun/MOST), a genome-scale metabolic model of an organism or community that the file does not name. It holds 19 reactions.

- ATP + glycerone → ADP + glycerone phosphate in the cytosol. Dihydroxyacetone kinase 1 (EC 2.7.1.29), no gene assigned.
- glycerone phosphate + NADH → NAD(+) + sn-glycerol 3-phosphate in the cytosol. Glycerol-3-phosphate dehydrogenase [NAD+] 1 (EC 1.1.1.8), no gene assigned.
- acyl CoAs + sn-glycerol 3-phosphate → acyl-sn-glycerol 3-phosphates + CoA in the cytosol. Glycerol-3-phosphate O-acyltransferase 2 (EC 2.3.1.15), no gene assigned.
- FAD [mitochondria] + sn-glycerol 3-phosphate [cytosol] → FADH2 [mitochondria] + glycerone phosphate [cytosol]. Glycerol-3-phosphate dehydrogenase, mitochondrial (EC 1.1.99.5), no gene assigned.
- glycerone phosphate + NADH → NAD(+) + sn-glycerol 3-phosphate in the cytosol. Glycerol-3-phosphate dehydrogenase [NAD+] 2, mitochondrial (EC 1.1.1.8), no gene assigned.
- acyl CoAs + sn-glycerol 3-phosphate → acyl-sn-glycerol 3-phosphates + CoA in the cytosol. Glycerol-3-phosphate O-acyltransferase 1 (EC 2.3.1.15), no gene assigned.
- acyl CoAs + glycerone phosphate → acylglycerone phosphates + CoA in the cytosol. Dihydroxyacetone phosphate acyltransferase 2 (EC 2.3.1.42), no gene assigned.
- acylglycerone phosphates + NADP(+) → acyl-sn-glycerol 3-phosphates + NADPH in the cytosol. NADPH-dependent 1-acyldihydroxyacetone phosphate reductase (EC 1.1.1.101), no gene assigned.
- acyl CoAs + glycerone phosphate → acylglycerone phosphates + CoA in the cytosol. Dihydroxyacetone phosphate acyltransferase 1 (EC 2.3.1.42), no gene assigned.
- ATP + glycerone → ADP + glycerone phosphate in the cytosol. Dihydroxyacetone kinase 2 (EC 2.7.1.29), no gene assigned.
- ATP + glycerol → ADP + sn-glycerol 3-phosphate in the cytosol. Glycerol kinase (EC 2.7.1.30), no gene assigned.
- phosphatidylcholines → choline + phosphatidate in the cytosol. Phospholipase D1 (EC 3.1.4.4), no gene assigned.
- acyl CoAs + diglycerides → CoA + triglycerides in the cytosol. Diacylglycerol O-acyltransferase 1 (EC 2.3.1.20), no gene assigned.
- triglycerides → acyl acids + diglycerides in the cytosol. Lipase 2 (EC 3.1.1.3), no gene assigned.
- diglycerides + phosphatidylcholines → CoA + glycerophosphatidylcholine in the cytosol. Phospholipid:diacylglycerol acyltransferase (EC 2.3.1.158), no gene assigned.
- glycerophosphatidylcholine → choline + sn-glycerol 3-phosphate in the cytosol. Glycerophosphodiester phosphodiesterase GDE1 (EC 3.1.4.46), no gene assigned.
- triglycerides → acyl acids + diglycerides in the cytosol. Lipase 3 (EC 3.1.1.3), no gene assigned.
- triglycerides → acyl acids + diglycerides in the cytosol. Lipase 4 (EC 3.1.1.3), no gene assigned.
- triglycerides → acyl acids + diglycerides in the cytosol. Lipase 5 (EC 3.1.1.3), no gene assigned.